# Cobalamin transport and metabolism - Mycobacterium tuberculosis UT205
KEGG pathway mtd04980
Organism: Mycobacterium tuberculosis UT205 (Prokaryotes > Bacteria > Actinomycetota > Mycobacterium)
Projected from a reference pathway through KEGG orthologs, so not all of it need apply to this organism.
Class: Organismal Systems > Digestive system

Interactions and regulation (reference wiring, genes placed by orthology)
* Key: -> activation, -| inhibition, => induced expression, =| repressed expression, --- binding, -+- dissociation, ..> indirect effect, -/- lost interaction, ... state change.
* UDA_1314c [MMAB] -> Cob(II)alamin (binding/association)
* Cobamide coenzyme -> mutA/mutB
* Cobamide coenzyme --- UDA_1496 [MMAA]
* UDA_1496 [MMAA] --- mutA/mutB

Genes
* UDA_1314c: unnamed protein product [K00798; EC 2.5.1.17]
* UDA_1496: unnamed protein product [K07588; EC 3.6.5.-]
* mutA (UDA_1492): mutA [K01847; EC 5.4.99.2]
* mutB (UDA_1493): mutB [K01847; EC 5.4.99.2]
* metH (UDA_2124c): metH [K00548; EC 2.1.1.13]
